One subsystem of Microcystis_aeruginosa_SPC_777_net_KBase_model (jackmeersman/ComputationalBiologyResearch), a genome-scale metabolic model of Microcystis aeruginosa: 27 reactions and 33 genes.
The model file names no subsystems; reactions are grouped by the subsystem or pathway that their identifiers have in BiGG, VMH, KEGG or MetaCyc, so a group may be only a fragment of its pathway.

- H2O + H+ + Creatinine ⇌ NH3 + N-Methylhydantoin in the cytosol_0. Creatinine iminohydrolase (EC 3.5.4.1, 3.5.4.21), encoded by kb|g.32213.CDS.649 or kb|g.32213.CDS.2398.
- NH3 + 2,5-Dioxopentanoate → H2O + H+ + 1-Pyrroline-4-hydroxy-2-carboxylate in the cytosol_0. 1-Pyrroline-4-hydroxy-2-carboxylate aminohydrolase (decyclizing) (EC 3.5.4.22), encoded by kb|g.32213.CDS.3784.
- H2O + NADP + gamma-glutamyl-gamma-butyraldehyde → NADPH + 2 H+ + gamma-Glutamyl-GABA in the cytosol_0. gamma-glutamyl-gamma aminobutyric acid dehydrogenase (EC 1.2.1.-), encoded by kb|g.32213.CDS.3849.
- FAD + L-Proline ⇌ FADH2 + 1-Pyrroline-5-carboxylate in the cytosol_0. Proline dehydrogenase (EC 1.5.99.8), encoded by kb|g.32213.CDS.2542.
- NADP + L-Proline ⇌ NADPH + 2 H+ + 1-Pyrroline-5-carboxylate in the cytosol_0. L-Proline:NADP+ 5-oxidoreductase (EC 1.5.1.2), encoded by kb|g.32213.CDS.1850.
- NAD + L-Proline ⇌ NADH + 2 H+ + 1-Pyrroline-5-carboxylate in the cytosol_0. L-Proline:NAD+ 5-oxidoreductase (EC 1.5.1.2), encoded by kb|g.32213.CDS.1850.
- 2-Oxoglutarate + N-Acetylornithine ⇌ L-Glutamate + 2-Acetamido-5-oxopentanoate in the cytosol_0. N2-Acetyl-L-ornithine:2-oxoglutarate aminotransferase (EC 2.6.1.11), encoded by kb|g.32213.CDS.4800 or kb|g.32213.CDS.4380.
- ATP + L-Glutamate ⇌ ADP + L-Glutamyl 5-phosphate in the cytosol_0. ATP:L-glutamate 5-phosphotransferase (EC 2.7.2.11), encoded by kb|g.32213.CDS.2093.
- NADPH + H+ + L-Glutamyl 5-phosphate → NADP + Phosphate + L-Glutamate5-semialdehyde in the cytosol_0. L glutamate 5 semialdehyde NADP 5 oxidoreductase phosphorylating (EC 1.2.1.41), encoded by kb|g.32213.CDS.3606 or kb|g.32213.CDS.2052 or kb|g.32213.CDS.1761 or kb|g.32213.CDS.2620.
- L-Glutamate5-semialdehyde → H2O + H+ + 1-Pyrroline-5-carboxylate in the cytosol_0. L-glutamate 5-semialdehyde dehydratase (spontaneous), encoded by unknown gene.
- H2O + NAD + L-Glutamate5-semialdehyde → NADH + L-Glutamate + 2 H+ in the cytosol_0. L-Glutamate 5-semialdehyde:NAD+ oxidoreductase (EC 1.2.1.88, 1.5.1.12), encoded by kb|g.32213.CDS.2542.
- Acetyl-CoA + L-Glutamate → CoA + H+ + N-Acetyl-L-glutamate in the cytosol_0. Acetyl-CoA:L-glutamate N-acetyltransferase (EC 2.3.1.1), encoded by kb|g.32213.CDS.1230.
- L-Glutamate + N-Acetylornithine ⇌ Ornithine + N-Acetyl-L-glutamate in the cytosol_0. N2-Acetyl-L-ornithine:L-glutamate N-acetyltransferase (EC 2.3.1.35), encoded by kb|g.32213.CDS.1230.
- Ornithine + H+ → CO2 + Putrescine in the cytosol_0. L ornithine carboxy lyase putrescine forming (EC 4.1.1.17), encoded by kb|g.32213.CDS.880 or kb|g.32213.CDS.4745 or kb|g.32213.CDS.636.
- H2O + N-Acetylornithine ⇌ Acetate + Ornithine in the cytosol_0. N2-Acetyl-L-ornithine amidohydrolase (EC 3.5.1.14, 3.5.1.16), encoded by kb|g.32213.CDS.2593 or kb|g.32213.CDS.2037.
- L-Arginine + GABA ⇌ Ornithine + 4-Guanidinobutanoate in the cytosol_0. L Arginine 4 aminobutanoate amidinotransferase (EC 2.1.4.1), encoded by kb|g.32213.CDS.3928 or kb|g.32213.CDS.4923.
- Ornithine + Carbamoylphosphate → Phosphate + H+ + Citrulline in the cytosol_0. Carbamoyl-phosphate:L-ornithine carbamoyltransferase (EC 2.1.3.3), encoded by kb|g.32213.CDS.4022.
- H2O + 4-Guanidinobutanoate ⇌ Urea + GABA in the cytosol_0. 4-Guanidinobutanoate amidinohydrolase (EC 3.5.3.7), encoded by kb|g.32213.CDS.5406.
- ATP + N-Acetyl-L-glutamate ⇌ ADP + n-acetylglutamyl-phosphate in the cytosol_0. ATP:N-acetyl-L-glutamate 5-phosphotransferase (EC 2.7.2.8), encoded by ((kb|g.32213.CDS.2905 or kb|g.32213.CDS.1502)) or ((kb|g.32213.CDS.1502 or kb|g.32213.CDS.2905)).
- NADPH + H+ + n-acetylglutamyl-phosphate → NADP + Phosphate + 2-Acetamido-5-oxopentanoate in the cytosol_0. N acetyl L glutamate 5 semialdehyde NADP 5 oxidoreductase phosphrylating (EC 1.2.1.38), encoded by kb|g.32213.CDS.3095.
- L-Arginine + H+ → CO2 + Agmatine in the cytosol_0. L arginine carboxy lyase agmatine forming (EC 4.1.1.19), encoded by kb|g.32213.CDS.2252.
- H2O + Agmatine → Urea + Putrescine in the cytosol_0. Agmatine amidinohydrolase (EC 3.5.3.11), encoded by kb|g.32213.CDS.1929 or kb|g.32213.CDS.3756 or kb|g.32213.CDS.4547.
- Carbamoylphosphate + N-Acetylornithine → Phosphate + H+ + N-Acetyl-L-citrulline in the cytosol_0. carbamoyl-phosphate:N2-acetyl-L-ornithine carbamoyltransferase (EC 2.1.3.9), encoded by kb|g.32213.CDS.2647 or kb|g.32213.CDS.5636.
- FAD + trans-4-Hydroxy-L-proline ⇌ FADH2 + 3-Hydroxy-L-1-pyrroline-5-carboxylate in the cytosol_0. trans 4 Hydroxy L proline acceptor oxidoreductase (EC 1.5.-.-), encoded by kb|g.32213.CDS.2542.
- H2O + NADP + 4-Aminobutanal → NADPH + 2 H+ + GABA in the cytosol_0. 4-Aminobutyraldehyde:NAD+ oxidoreductase (EC 1.2.1.3), encoded by kb|g.32213.CDS.2738.
- H2O + NAD + 4-Aminobutanal → NADH + 2 H+ + GABA in the cytosol_0. 4-aminobutanal:NAD+ 1-oxidoreductase (EC 1.2.1.-, 1.2.1.19, 1.2.1.3), encoded by ((kb|g.32213.CDS.2738)) or ((kb|g.32213.CDS.3849)).
- H2O + NAD + gamma-glutamyl-gamma-butyraldehyde → NADH + 2 H+ + gamma-Glutamyl-GABA in the cytosol_0. rxn05126 (EC 1.2.1.-), encoded by kb|g.32213.CDS.3849.

Subsystem: Arginine and proline metabolism